Pathway: Streptomycin biosynthesis - Streptococcus agalactiae CNCTC 10/84
KEGG pathway sagn00521
Organism: Streptococcus agalactiae CNCTC 10/84 (Prokaryotes > Bacteria > Bacilli > Streptococcus)
Genes are placed on KEGG's reference pathway by orthology. The organism may not use every step.
Class: Metabolism > Biosynthesis of other secondary metabolites

[dTDP-L-Rha biosynthesis, Glc-1P => dTDP-L-Rha (module M00793, complete in this genome)]
Step 1: D-Glucose 1-phosphate => dTDP-glucose. dTTP + D-Glucose 1-phosphate <=> Diphosphate + dTDP-glucose (R02328, EC 2.7.7.24). Catalysed by glucose-1-phosphate thymidylyltransferase: rfbA (W903_1284).
Step 2: dTDP-glucose => dTDP-4-oxo-6-deoxy-D-glucose. dTDP-glucose <=> dTDP-4-oxo-6-deoxy-D-glucose + H2O (R06513, EC 4.2.1.46). Catalysed by dTDP-glucose 4,6-dehydratase: rfbB (W903_1282).
Step 3: dTDP-4-oxo-6-deoxy-D-glucose <=> dTDP-4-dehydro-beta-L-rhamnose (R06514, EC 5.1.3.13). Catalysed by dTDP-4-dehydrorhamnose 3,5-epimerase: W903_1283.
Step 4: dTDP-4-dehydro-beta-L-rhamnose => dTDP-L-rhamnose. dTDP-L-rhamnose + NADP+ <=> dTDP-4-dehydro-beta-L-rhamnose + NADPH + H+ (R02777, EC 1.1.1.133). Catalysed by dTDP-4-dehydrorhamnose reductase: rfbD (W903_1440).

[Further reactions]
- D-Glucose 1-phosphate <=> D-Glucose 6-phosphate (R08639, EC 5.4.2.2). Catalysed by phosphoglucomutase: W903_0614, W903_1154.
- 1D-myo-Inositol 3-phosphate => myo-Inositol. 1D-myo-Inositol 3-phosphate + H2O <=> myo-Inositol + Orthophosphate (R01187, EC 3.1.3.25). Catalysed by myo-inositol-1(or 4)-monophosphatase: W903_1066.
- D-Glucose => D-Glucose 6-phosphate. ATP + D-Glucose <=> ADP + D-Glucose 6-phosphate (R00299, EC 2.7.1.2). Catalysed by glucokinase: W903_0594.

[Modules complete in this genome]
- dTDP-L-Rha biosynthesis, Glc-1P => dTDP-L-Rha (M00793)
